Glyoxylate and dicarboxylate metabolism in Caenorhabditis elegans
Subsystem of mergedModel (LewisLabUCSD/celegans_reconciliation), a genome-scale metabolic model of Caenorhabditis elegans. It holds 5 reactions and 5 genes.

- Isocitrate <-> Glyoxylate + Succinate in the cytosol. isocitrate lyase, encoded by icl-1. GENE_LIST: icl-1
Equation: [c] : icit = glx + succ
- H2O + 2-Phosphoglycolate -> glycolate + Phosphate in the cytosol. phosphoglycolate phosphatase, encoded by pgph-3 or pgph-2 or pgph-1. GENE_LIST: C53A3.2; K09H11.7; F44E7.2
Equation: [c] : 2pglyc + h2o = glyclt + pi
- Hydroxypyruvate + H+ -> CO2 + Glycolaldehyde in the cytosol. hydroxypyruvate decarboxylase, encoded by unknown gene. GENE_LIST:
Equation: [c] : h + hpyr = co2 + gcald
- Hydroxypyruvate + H+ -> CO2 + Glycolaldehyde in the mitochondrion. hydroxypyruvate decarboxylase, encoded by unknown gene. GENE_LIST:
Equation: [m] : h + hpyr = co2 + gcald
- 2-Phosphoglycolate -> in the cytosol. Phosphoglycolic acid sink, encoded by NA. GENE_LIST:
Equation: 2pglyc[c] =